Nicotinate and nicotinamide metabolism in Bacillus thuringiensis HD-789
Subsystem of Path2Models BMID000000142206, a genome-scale metabolic model of Bacillus thuringiensis HD-789. It holds 16 reactions and 13 genes.
The model assigns no subsystems; reactions are grouped by the KEGG pathway of their KEGG reaction, so a group may be only a fragment of its pathway. Arrows are two-way because the pipeline did not curate directions.

reaction | equation | compartment | EC | gene rule | PMID
L-aspartate:oxygen oxidoreductase | H(+) + hydrogen peroxide + Iminoaspartate <=> dioxygen + L-aspartate(1-) | intracellular | 1.4.3.16 | BTF1_20755 | -
L-aspartate:NADP+ oxidoreductase (deaminating) | H(+) + H(+) + Iminoaspartate + NADPH <=> L-aspartate(1-) + NADP(+) | intracellular | 1.4.1.21 | BTF1_20755 | -
L-aspartate:NAD+ oxidoreductase (deaminating) | H(+) + H(+) + NADH(2-) + Iminoaspartate <=> L-aspartate(1-) + NAD(+) | intracellular | 1.4.1.21 | BTF1_20755 | -
deamido-NAD+:ammonia ligase (AMP-forming) | H(+) + diphosphate(3-) + AMP + NAD(+) <=> NH4(+) + ATP + deamido-NAD(2-) | intracellular | 6.3.1.5, 6.3.5.1 | BTF1_07365 | -
ATP:nicotinamide-nucleotide adenylyltransferase | H(+) + nicotinate beta-D-ribonucleotide + ATP <=> diphosphate(3-) + deamido-NAD(2-) | intracellular | 2.7.7.1, 2.7.7.18 | BTF1_20275 | -
Deamido-NAD+:L-glutamine amido-ligase (AMP-forming) | H2O + ATP + deamido-NAD(2-) + L-glutamine zwitterion <=> H(+) + diphosphate(3-) + AMP + NAD(+) + L-glutamate | intracellular | 6.3.1.5, 6.3.5.1 | BTF1_07365 | -
ATP:nicotinamide-nucleotide adenylyltransferase | H(+) + ATP + beta-nicotinamide D-ribonucleotide <=> diphosphate(3-) + NAD(+) | intracellular | 2.7.7.1, 2.7.7.18 | BTF1_20275 | -
ATP:NAD+ 2'-phosphotransferase | H(+) + NADP(+) + ADP <=> ATP + NAD(+) | intracellular | 2.7.1.23 | BTF1_03740 or BTF1_21760 | -
NADPH:NAD+ oxidoreductase | NADPH + NAD(+) <=> NADH(2-) + NADP(+) | intracellular | 1.6.1.1, 1.6.1.2 | BTF1_03740 or BTF1_21760 | -
Nicotinate-nucleotide:pyrophosphate phosphoribosyltransferase (carboxylating) | 2 H(+) + 5-phosphoribosyl diphosphate + quinolinate(2-) <=> diphosphate(3-) + CO(2) + nicotinate beta-D-ribonucleotide | intracellular | 2.4.2.19 | BTF1_20750 | -
Nicotinate D-ribonucleotide phosphohydrolase | nicotinate beta-D-ribonucleotide + H2O <=> beta-D-ribosylnicotinate + phosphate | intracellular | 3.1.3.5 | BTF1_13155 or BTF1_18825 | -
Nicotinate D-ribonucleoside:orthophosphate ribosyltransferase | H(+) + nicotinate + alpha-D-ribose 1-phosphate(2-) <=> beta-D-ribosylnicotinate + phosphate | intracellular | 2.4.2.1 | BTF1_05020 or BTF1_18755 | -
Nicotinate D-ribonucleotide:diphosphate phosphoribosyltransferase | H(+) + nicotinate + 5-phosphoribosyl diphosphate <=> diphosphate(3-) + nicotinate beta-D-ribonucleotide | intracellular | 2.4.2.11 | BTF1_00705 or BTF1_22000 | -
glycerone phosphate:iminosuccinate alkyltransferase (cyclizing) | Iminoaspartate + glycerone phosphate <=> 2 H2O + quinolinate(2-) + phosphate | intracellular | 2.5.1.72 | BTF1_20745 | -
Nicotinamide ribonucleotide phosphohydrolase | H2O + beta-nicotinamide D-ribonucleotide <=> beta-nicotinamide D-riboside + phosphate | intracellular | 3.1.3.5 | BTF1_13155 or BTF1_18825 | -
N-Ribosylnicotinamide:orthophosphate ribosyltransferase | H(+) + nicotinamide + alpha-D-ribose 1-phosphate(2-) <=> beta-nicotinamide D-riboside + phosphate | intracellular | 2.4.2.1 | BTF1_05020 or BTF1_18755 | -

Genes: BTF1_20755, BTF1_20745, BTF1_20750, BTF1_13155, BTF1_18825, BTF1_05020, BTF1_18755, BTF1_20275, BTF1_07365, BTF1_00705, BTF1_22000, BTF1_03740, BTF1_21760